One subsystem of Path2Models BMID000000141331, a genome-scale metabolic model of Bifidobacterium animalis subsp. lactis (strain AD011): 28 reactions and 17 genes.
The model assigns no subsystems; reactions are grouped by the KEGG pathway of their KEGG reaction, so a group may be only a fragment of its pathway. Arrows are two-way because the pipeline did not curate directions.

1. L-serine hydro-lyase [adding 1-C-(indol-3-yl)glycerol 3-phosphate; L-tryptophan and glyceraldehyde-3-phosphate-forming], EC 4.2.1.20
   H2O + D-glyceraldehyde 3-phosphate + L-tryptophan zwitterion ⇌ L-serine + (1S,2R)-1-C-(indol-3-yl)glycerol 3-phosphate(2-)  (intracellular)
   Genes: BLA_1310 or BLA_1311

2. (1S,2R)-1-C-(indol-3-yl)glycerol 3-phosphate D-glyceraldehyde-3-phosphate-lyase, EC 4.1.2.8, 4.2.1.20
   indole + D-glyceraldehyde 3-phosphate ⇌ (1S,2R)-1-C-(indol-3-yl)glycerol 3-phosphate(2-)  (intracellular)
   Genes: BLA_1311

3. L-serine hydro-lyase (adding indole; L-tryptophan-forming), EC 4.2.1.122, 4.2.1.20
   H2O + L-tryptophan zwitterion ⇌ indole + L-serine  (intracellular)
   Genes: BLA_1310 or BLA_1311

4. L-tyrosine:2-oxoglutarate aminotransferase, EC 2.6.1.1, 2.6.1.5, 2.6.1.57, 2.6.1.9
   2-oxoglutarate + L-tyrosine zwitterion ⇌ 3-(4-hydroxyphenyl)pyruvate + L-glutamate  (intracellular)
   Genes: BLA_0243 or BLA_0802

5. Prephenate:NAD+ oxidoreductase(decarboxylating), EC 1.3.1.12, 1.3.1.43, 1.3.1.52
   prephenate + NAD(+) ⇌ NADH(2-) + CO(2) + 3-(4-hydroxyphenyl)pyruvate  (intracellular)
   Genes: BLA_0728

6. Prephenate:NADP+ oxidoreductase(decarboxylating), EC 1.3.1.13, 1.3.1.43
   CO(2) + 3-(4-hydroxyphenyl)pyruvate + NADPH ⇌ NADP(+) + prephenate  (intracellular)
   Genes: BLA_0728

7. Shikimate:NADP+ 3-oxidoreductase, EC 1.1.1.25, 1.1.1.282
   H(+) + NADPH + 3-Dehydroshikimate ⇌ NADP(+) + shikimate  (intracellular)
   Genes: BLA_1369

8. ATP:shikimate 3-phosphotransferase, EC 2.7.1.71
   H(+) + 3-phosphoshikimate + ADP ⇌ ATP + shikimate  (intracellular)
   Genes: BLA_1448

9. Shikimate:pyrroloquinoline-quinone 3-oxidoreductase, EC 1.1.5.8, 1.1.99.25
   3-Dehydroshikimate + pyrroloquinoline quinol(3-) ⇌ pyrroloquinoline quinone + shikimate  (intracellular)
   Genes: BLA_1369

10. shikimate:NAD+ 3-oxidoreductase, EC 1.1.1.-, 1.1.1.25, 1.1.1.282
   H(+) + NADH(2-) + 3-Dehydroshikimate ⇌ shikimate + NAD(+)  (intracellular)
   Genes: BLA_1369

11. L-phenylalanine:NAD+ oxidoreductase (deaminating), EC 1.4.1.20, 1.4.1.9
   H2O + NAD(+) + L-phenylalanine ⇌ H(+) + NADH(2-) + NH4(+) + keto-phenylpyruvate  (intracellular)
   Genes: BLA_0243 or BLA_0802

12. chorismate pyruvate-lyase (amino-accepting; anthranilate-forming), EC 4.1.3.27
   H(+) + anthranilate + H2O + pyruvate ⇌ NH4(+) + chorismate(2-)  (intracellular)
   Genes: BLA_1306

13. 5-O-(1-Carboxyvinyl)-3-phosphoshikimate phosphate-lyase (chorismate-forming), EC 4.2.3.5
   chorismate(2-) + phosphate ⇌ 5-O-(1-carboxylatovinyl)-3-phosphonatoshikimate  (intracellular)
   Genes: BLA_1449

14. Phosphoenolpyruvate:3-phosphoshikimate 5-O-(1-carboxyvinyl)-transferase, EC 2.5.1.19
   3-phosphoshikimate + phosphoenolpyruvate ⇌ 5-O-(1-carboxylatovinyl)-3-phosphonatoshikimate + phosphate  (intracellular)
   Genes: BLA_1486

15. Chorismate pyruvate-lyase (amino-accepting), EC 4.1.3.27
   H(+) + anthranilate + pyruvate + L-glutamate ⇌ chorismate(2-) + L-glutamine zwitterion  (intracellular)
   Genes: BLA_1306

16. Chorismate pyruvatemutase, EC 5.4.99.5
   chorismate(2-) ⇌ prephenate  (intracellular)
   Genes: BLA_0662 or BLA_0729

17. prephenate hydro-lyase (decarboxylating; phenylpyruvate-forming), EC 1.3.1.12, 4.2.1.51, 4.2.1.91
   H(+) + prephenate ⇌ CO(2) + H2O + keto-phenylpyruvate  (intracellular)
   Genes: BLA_0729

18. L-arogenate hydro-lyase (decarboxylating; L-phenylalanine-forming), EC 4.2.1.51, 4.2.1.91
   H(+) + L-arogenate(1-) ⇌ CO(2) + H2O + L-phenylalanine  (intracellular)
   Genes: BLA_0729

19. L-Phenylalanine:2-oxoglutarate aminotransferase, EC 2.6.1.1, 2.6.1.24, 2.6.1.42, 2.6.1.5, 2.6.1.57, 2.6.1.58, 2.6.1.60, 2.6.1.7, 2.6.1.9
   2-oxoglutarate + L-phenylalanine ⇌ keto-phenylpyruvate + L-glutamate  (intracellular)
   Genes: BLA_0802 or BLA_0243

20. L-Phenylalanine:oxygen oxidoreductase (deaminating), EC 1.4.3.2
   H2O + dioxygen + L-phenylalanine ⇌ NH4(+) + keto-phenylpyruvate + hydrogen peroxide  (intracellular)
   Genes: BLA_0243 or BLA_0802

21. L-Tyrosine:oxygen oxidoreductase (deaminating), EC 1.4.3.2
   H(+) + H2O + dioxygen + L-tyrosine zwitterion ⇌ H(+) + NH4(+) + 3-(4-hydroxyphenyl)pyruvate + hydrogen peroxide  (intracellular)
   Genes: BLA_0243 or BLA_0802

22. L-tyrosine:pyruvate aminotransferase, EC 2.6.1.58
   pyruvate + L-tyrosine zwitterion ⇌ 3-(4-hydroxyphenyl)pyruvate + L-alanine zwitterion  (intracellular)
   Genes: BLA_0243 or BLA_0802

23. L-phenylalanine:pyruvate aminotransferase, EC 2.6.1.58
   pyruvate + L-phenylalanine ⇌ keto-phenylpyruvate + L-alanine zwitterion  (intracellular)
   Genes: BLA_0243 or BLA_0802

24. Phosphoenolpyruvate:D-erythrose-4-phosphate C-(1-carboxyvinyl)transferase (phosphate hydrolysing, 2-carboxy-2-oxoethyl-forming), EC 2.5.1.54, 4.1.2.15
   H2O + D-erythrose 4-phosphate(2-) + phosphoenolpyruvate ⇌ 7-phospho-2-dehydro-3-deoxy-D-arabino-heptonate + phosphate  (intracellular)
   Genes: BLA_0321 or BLA_0323

25. 2-Dehydro-3-deoxy-D-arabino-heptonate 7-phosphate phosphate-lyase (cyclyzing), EC 4.2.3.4, 4.6.1.3
   (-)-3-dehydroquinate + phosphate ⇌ 7-phospho-2-dehydro-3-deoxy-D-arabino-heptonate  (intracellular)
   Genes: BLA_1448

26. N-(5-Phospho-D-ribosyl)anthranilate:pyrophosphate phosphoribosyl-transferase, EC 2.4.2.18
   anthranilate + 5-phosphoribosyl diphosphate ⇌ diphosphate(3-) + N-(5-phosphonato-beta-D-ribosyl)anthranilate  (intracellular)
   Genes: BLA_0938

27. N-(5-Phospho-beta-D-ribosyl)anthranilate ketol-isomerase, EC 5.3.1.24
   N-(5-phosphonato-beta-D-ribosyl)anthranilate ⇌ 1-(2-carboxylatophenylamino)-1-deoxy-D-ribulose 5-phosphate(3-)  (intracellular)
   Genes: BLA_0798

28. 3-Dehydroquinate hydro-lyase, EC 4.2.1.10
   H2O + 3-Dehydroshikimate ⇌ (-)-3-dehydroquinate  (intracellular)
   Genes: BLA_1447

Genes: BLA_1310, BLA_1311, BLA_0243, BLA_0802, BLA_0321, BLA_0323, BLA_1449, BLA_0798, BLA_0938, BLA_1306, BLA_0662, BLA_0729, BLA_0728, BLA_1486, BLA_1448, BLA_1369, BLA_1447

Subsystem: Phenylalanine, tyrosine and tryptophan biosynthesis